One subsystem of AGORA 1.03 Prevotella melaninogenica ATCC 25845, a genome-scale metabolic model of Prevotella melaninogenica ATCC 25845: 4 reactions and 2 genes.

1. Inulin degradation by beta-2->1-fructanase
   29 Water + Chicory inulin, 30 monosaccharide units (29 fru, 1 glc) on average => 29 D-Fructose + D-glucose  (cytosol)

2. raffinose hydrolyzing enzyme, EC 3.2.1.26
   Water + Raffinose => D-Fructose + Melibiose  (cytosol)
   Genes: g.2241.peg.931

3. a-galactosidase (melibiose), EC 3.2.1.22
   Water + Melibiose => D-Galactose + D-glucose  (cytosol)

4. sucrose hydrolyzing enzyme, EC 2.4.1.10, 2.4.1.4, 2.4.1.9
   Water + Sucrose => D-Fructose + D-glucose  (cytosol)
   Genes: g.2241.peg.335

Genes: g.2241.peg.931, g.2241.peg.335

Subsystem: Plant polysaccharide degradation